One subsystem of filtered-Reactions.tbl (DriesClose/Validation-PaRMMoSaHN), a genome-scale metabolic model of an organism or community that the file does not name: 4 reactions and 3 genes.

1. ATP:(R)-glycerate 3-phosphotransferase, EC 2.7.1.31
   ATP + Glycerate => H+ + ADP + 3-Phosphoglycerate  (cytosol)
   Genes: OCPOBL_26865
   KEGG R01514; MetaNetX MNXR100328

2. ATP:(R)-glycerate 2-phosphotransferase, EC 2.7.1.31
   ATP + Glycerate => H+ + ADP + 2-Phospho-D-glycerate  (cytosol)
   Genes: OCPOBL_26865
   KEGG R08572; MetaNetX MNXR100329

3. 5,10-Methylenetetrahydrofolate:glycine hydroxymethyltransferase, EC 2.1.2.1
   H2O + Glycine + 5-10-Methylenetetrahydrofolate <=> L-Serine + Tetrahydrofolate  (cytosol)
   Genes: OCPOBL_23760 or OCPOBL_26930
   KEGG R00945; MetaNetX MNXR100142

4. 5,10-methylenetetrahydromethanopterin:glycine hydroxymethyltransferase, EC 2.1.2.1
   L-Serine + H4MPT => H2O + Glycine + 5,10-Methylenetetrahydromethanopterin  (cytosol)
   Genes: OCPOBL_23760 or OCPOBL_26930

Subsystem: photorespiration